Metabolic pathways - Limnohabitans sp. MORI2 (part 3 of 5)
KEGG pathway limm01100
Organism: Limnohabitans sp. MORI2 (Prokaryotes > Bacteria > Betaproteobacteria > Limnohabitans)
The steps and any description are KEGG's general ones. This genome's genes are matched to them by orthology.
Only part of this genome's gene assignments is listed here.

[Cysteine biosynthesis, serine => cysteine (module M00021, complete in this genome)]
Step 1: L-Serine <=> O-Acetyl-L-serine. L-Serine + Acetyl-CoA <=> O-Acetyl-L-serine + CoA (R00586, EC 2.3.1.30). Catalysed by serine O-acetyltransferase: cysE (LMORI2_17140).
Step 2: O-Acetyl-L-serine + Hydrogen sulfide <=> L-Cysteine. O-Acetyl-L-serine + Hydrogen sulfide <=> L-Cysteine + Acetate (R00897, EC 2.5.1.47). Catalysed by cysteine synthase: cysK (LMORI2_04120).

[CMP-KDO biosynthesis, ribulose-5P => CMP-KDO (module M00063, complete in this genome)]
Step 1: D-Ribulose 5-phosphate <=> D-Arabinose 5-phosphate. Reaction R01530.
Step 2: D-Arabinose 5-phosphate <=> 3-Deoxy-D-manno-octulosonate 8-phosphate. 3-Deoxy-D-manno-octulosonate 8-phosphate + Orthophosphate <=> Phosphoenolpyruvate + D-Arabinose 5-phosphate + H2O (R03254, EC 2.5.1.55). Catalysed by 2-dehydro-3-deoxyphosphooctonate aldolase (KDO 8-P synthase): kdsA1 (LMORI2_14340).
Step 3: 3-Deoxy-D-manno-octulosonate 8-phosphate <=> 3-Deoxy-D-manno-octulosonate. Reaction R03350.
Step 4: 3-Deoxy-D-manno-octulosonate <=> CMP-3-deoxy-D-manno-octulosonate. CTP + 3-Deoxy-D-manno-octulosonate <=> Diphosphate + CMP-3-deoxy-D-manno-octulosonate (R03351, EC 2.7.7.38). Catalysed by 3-deoxy-manno-octulosonate cytidylyltransferase (CMP-KDO synthetase): kdsB (LMORI2_11850).

[Glutathione biosynthesis, glutamate => glutathione (module M00118, complete in this genome)]
Step 1: L-Glutamate <=> gamma-L-Glutamyl-L-cysteine. ATP + L-Glutamate + L-Cysteine <=> ADP + Orthophosphate + gamma-L-Glutamyl-L-cysteine (R00894, EC 6.3.2.2). Catalysed by glutamate---cysteine ligase: gshA (LMORI2_23460).
Step 2: gamma-L-Glutamyl-L-cysteine <=> Glutathione. ATP + gamma-L-Glutamyl-L-cysteine + Glycine <=> ADP + Orthophosphate + Glutathione (R00497, EC 6.3.2.3). Catalysed by glutathione synthase: gshB (LMORI2_23440).

[UDP-Glc biosynthesis, Glc => UDP-Glc (module M00549, complete in this genome)]
Step 1: alpha-D-Glucose <=> alpha-D-Glucose 6-phosphate. Reaction R01786 or R02189.
Step 2: alpha-D-Glucose 6-phosphate <=> D-Glucose 1-phosphate. D-Glucose 1-phosphate <=> alpha-D-Glucose 6-phosphate (R00959, EC 5.4.2.2). Catalysed by phosphomannomutase / phosphoglucomutase: pgm.
Step 3: D-Glucose 1-phosphate <=> UDP-glucose. UTP + D-Glucose 1-phosphate <=> Diphosphate + UDP-glucose (R00289, EC 2.7.7.9). Catalysed by UTP--glucose-1-phosphate uridylyltransferase: galU-1 (LMORI2_19690).

[Tetrahydrofolate biosynthesis, GTP => THF (module M00126, partly present)]
Step 1: GTP <=> Formamidopyrimidine nucleoside triphosphate. Reaction R00428 (folE), as in step 1 of module M00988.
Step 2: Formamidopyrimidine nucleoside triphosphate <=> 2,5-Diaminopyrimidine nucleoside triphosphate. Reaction R05046 (folE), as in step 2 of module M00988.
Step 3: 2,5-Diaminopyrimidine nucleoside triphosphate <=> 2,5-Diamino-6-(5'-triphosphoryl-3',4'-trihydroxy-2'-oxopentyl)-amino-4-oxopyrimidine. Reaction R05048 (folE), as in step 3 of module M00988.
Step 4: 2,5-Diamino-6-(5'-triphosphoryl-3',4'-trihydroxy-2'-oxopentyl)-amino-4-oxopyrimidine <=> 7,8-Dihydroneopterin 3'-triphosphate. Reaction R04639 (folE), as in step 4 of module M00988.
Step 5: 7,8-Dihydroneopterin 3'-triphosphate <=> Dihydroneopterin phosphate. Reaction R04638.
Step 6: Dihydroneopterin phosphate <=> 7,8-Dihydroneopterin. Reaction R04621.
Step 7: 7,8-Dihydroneopterin <=> 6-(Hydroxymethyl)-7,8-dihydropterin. 7,8-Dihydroneopterin <=> Glycolaldehyde + 6-(Hydroxymethyl)-7,8-dihydropterin (R03504, EC 4.1.2.25). Catalysed by 7,8-dihydroneopterin aldolase/epimerase/oxygenase: folB_1 (LMORI2_03020), folB_2 (LMORI2_03030).
Step 8: 6-(Hydroxymethyl)-7,8-dihydropterin <=> 6-Hydroxymethyl-7,8-dihydropterin diphosphate. ATP + 6-(Hydroxymethyl)-7,8-dihydropterin <=> AMP + 6-Hydroxymethyl-7,8-dihydropterin diphosphate (R03503, EC 2.7.6.3). Catalysed by 2-amino-4-hydroxy-6-hydroxymethyldihydropteridine diphosphokinase: folK (LMORI2_07190).
Step 9: From the product of step 7: 6-(Hydroxymethyl)-7,8-dihydropterin <=> Dihydropteroate. 6-(Hydroxymethyl)-7,8-dihydropterin + 4-Aminobenzoate <=> Dihydropteroate + H2O (R03066, EC 2.5.1.15). Catalysed by dihydropteroate synthase: folP (LMORI2_14490).
Step 10: From the product of step 8: 6-Hydroxymethyl-7,8-dihydropterin diphosphate <=> Dihydropteroate. 6-Hydroxymethyl-7,8-dihydropterin diphosphate + 4-Aminobenzoate <=> Diphosphate + Dihydropteroate (R03067, EC 2.5.1.15). Catalysed by dihydropteroate synthase: folP.
Step 11: Dihydropteroate <=> Dihydrofolate. Reaction R02237.
Step 12: Dihydrofolate <=> Tetrahydrofolate. Tetrahydrofolate + NAD+ <=> Dihydrofolate + NADH + H+ (R00936, EC 1.5.1.3). Catalysed by dihydrofolate reductase: folA (LMORI2_08660). Alternatively: Tetrahydrofolate + NADP+ <=> Dihydrofolate + NADPH + H+ (R00939, EC 1.5.1.3). Catalysed by dihydrofolate reductase: folA.

[Citrate cycle (TCA cycle, Krebs cycle) (module M00009, partly present)]
Step 1: Acetyl-CoA + Oxaloacetate <=> Citrate. Reaction R00351 (gltA), as in step 1 of module M00010.
Step 2: Citrate <=> Isocitrate. Reaction R01325 (acnB), as in step 2 of module M00010. Then: Reaction R01900 (acnB), as in step 2 of module M00010. Alternatively: Reaction R01324 (acnB), as in step 2 of module M00010.
Step 3: Isocitrate <=> 2-Oxoglutarate. Reaction R01899 (icd2, icd), as in step 3 of module M00010. Then: Reaction R00268 (icd2, icd), as in step 3 of module M00010. Alternatively: Reaction R00267 (icd2, icd), as in step 3 of module M00010.
Step 4: 2-Oxoglutarate + Enzyme N6-(lipoyl)lysine => [Dihydrolipoyllysine-residue succinyltransferase] S-succinyldihydrolipoyllysine. 2-Oxoglutarate + Thiamin diphosphate <=> 3-Carboxy-1-hydroxypropyl-ThPP + CO2 (R00621, EC 1.2.4.2). Catalysed by 2-oxoglutarate dehydrogenase E1 component: sucA (LMORI2_13750). Then: 3-Carboxy-1-hydroxypropyl-ThPP + Enzyme N6-(lipoyl)lysine <=> [Dihydrolipoyllysine-residue succinyltransferase] S-succinyldihydrolipoyllysine + Thiamin diphosphate (R03316, EC 1.2.4.2). Catalysed by 2-oxoglutarate dehydrogenase E1 component: sucA. Alternatively: 2-Oxoglutarate + Enzyme N6-(lipoyl)lysine <=> [Dihydrolipoyllysine-residue succinyltransferase] S-succinyldihydrolipoyllysine + CO2 (R01700, EC 1.2.4.2). Catalysed by 2-oxoglutarate dehydrogenase E1 component: sucA.
Step 5: [Dihydrolipoyllysine-residue succinyltransferase] S-succinyldihydrolipoyllysine => Succinyl-CoA + Enzyme N6-(dihydrolipoyl)lysine. Succinyl-CoA + Enzyme N6-(dihydrolipoyl)lysine <=> CoA + [Dihydrolipoyllysine-residue succinyltransferase] S-succinyldihydrolipoyllysine (R02570, EC 2.3.1.61). Catalysed by 2-oxoglutarate dehydrogenase E2 component (dihydrolipoamide succinyltransferase): sucB (LMORI2_13740).
Step 6: Enzyme N6-(dihydrolipoyl)lysine <=> Enzyme N6-(lipoyl)lysine. Reaction R07618.
Step 7: Succinyl-CoA <=> Succinate. ATP + Succinate + CoA <=> ADP + Orthophosphate + Succinyl-CoA (R00405, EC 6.2.1.5). Catalysed by succinyl-CoA synthetase alpha subunit: sucD (LMORI2_24250); succinyl-CoA synthetase beta subunit: sucC (LMORI2_24260).
Step 8: Succinate <=> Fumarate. Quinone + Succinate <=> Hydroquinone + Fumarate (R02164, EC 1.3.5.1). Catalysed by succinate dehydrogenase flavoprotein subunit: sdhA (LMORI2_06960); succinate dehydrogenase iron-sulfur subunit: sdhB (LMORI2_06950); succinate dehydrogenase cytochrome b subunit: sdhC (LMORI2_06980); succinate dehydrogenase membrane anchor subunit: sdhD (LMORI2_06970).
Step 9: Fumarate <=> (S)-Malate. Reaction R01082.
Step 10: (S)-Malate <=> Oxaloacetate. Reaction R00342 (mdh), as in step 6 of module M00012.

[KDO2-lipid A biosynthesis, Raetz pathway, LpxL-LpxM type (module M00060, partly present)]
Step 1: UDP-N-acetyl-alpha-D-glucosamine <=> UDP-3-O-(3-hydroxytetradecanoyl)-N-acetylglucosamine. (3R)-3-Hydroxytetradecanoyl-[acyl-carrier protein] + UDP-N-acetyl-alpha-D-glucosamine <=> Acyl-carrier protein + UDP-3-O-(3-hydroxytetradecanoyl)-N-acetylglucosamine (R04567, EC 2.3.1.129). Catalysed by UDP-N-acetylglucosamine acyltransferase: lpxA (LMORI2_14600).
Step 2: UDP-3-O-(3-hydroxytetradecanoyl)-N-acetylglucosamine <=> UDP-3-O-(3-hydroxytetradecanoyl)-D-glucosamine. UDP-3-O-(3-hydroxytetradecanoyl)-N-acetylglucosamine + H2O <=> UDP-3-O-(3-hydroxytetradecanoyl)-D-glucosamine + Acetate (R04587, EC 3.5.1.108). Catalysed by UDP-3-O-[3-hydroxymyristoyl] N-acetylglucosamine deacetylase: lpxC (LMORI2_04420).
Step 3: UDP-3-O-(3-hydroxytetradecanoyl)-D-glucosamine <=> UDP-2,3-bis(3-hydroxytetradecanoyl)glucosamine. UDP-3-O-(3-hydroxytetradecanoyl)-D-glucosamine + (3R)-3-Hydroxytetradecanoyl-[acyl-carrier protein] <=> UDP-2,3-bis(3-hydroxytetradecanoyl)glucosamine + Acyl-carrier protein (R04550, EC 2.3.1.191). Catalysed by UDP-3-O-[3-hydroxymyristoyl] glucosamine N-acyltransferase: lpxD (LMORI2_14620).
Step 4: UDP-2,3-bis(3-hydroxytetradecanoyl)glucosamine <=> Lipid X. UDP-2,3-bis(3-hydroxytetradecanoyl)glucosamine + H2O <=> UMP + Lipid X (R04549, EC 3.6.1.54). Catalysed by UDP-2,3-diacylglucosamine hydrolase: lpxH (LMORI2_08980).
Step 5: UDP-2,3-bis(3-hydroxytetradecanoyl)glucosamine + Lipid X <=> Lipid A disaccharide. UDP-2,3-bis(3-hydroxytetradecanoyl)glucosamine + Lipid X <=> UDP + Lipid A disaccharide (R04606, EC 2.4.1.182). Catalysed by lipid-A-disaccharide synthase: lpxB (LMORI2_14590).
Step 6: Lipid A disaccharide <=> 2,3,2'3'-Tetrakis(3-hydroxytetradecanoyl)-D-glucosaminyl-1,6-beta-D-glucosamine 1,4'-bisphosphate. ATP + Lipid A disaccharide <=> ADP + 2,3,2'3'-Tetrakis(3-hydroxytetradecanoyl)-D-glucosaminyl-1,6-beta-D-glucosamine 1,4'-bisphosphate (R04657, EC 2.7.1.130). Catalysed by tetraacyldisaccharide 4'-kinase: lpxK (LMORI2_11870).
Step 7: 2,3,2'3'-Tetrakis(3-hydroxytetradecanoyl)-D-glucosaminyl-1,6-beta-D-glucosamine 1,4'-bisphosphate <=> 3-Deoxy-D-manno-octulosonyl-lipid IV(A). 2,3,2'3'-Tetrakis(3-hydroxytetradecanoyl)-D-glucosaminyl-1,6-beta-D-glucosamine 1,4'-bisphosphate + CMP-3-deoxy-D-manno-octulosonate <=> 3-Deoxy-D-manno-octulosonyl-lipid IV(A) + CMP (R04658, EC 2.4.99.12). Catalysed by 3-deoxy-D-manno-octulosonic-acid transferase: kdtA (LMORI2_17510).
Step 8: 3-Deoxy-D-manno-octulosonyl-lipid IV(A) <=> KDO2-lipid IVA. 3-Deoxy-D-manno-octulosonyl-lipid IV(A) + CMP-3-deoxy-D-manno-octulosonate <=> KDO2-lipid IVA + CMP (R05074, EC 2.4.99.13). Catalysed by 3-deoxy-D-manno-octulosonic-acid transferase: kdtA.
Step 9: KDO2-lipid IVA <=> Lauroyl-KDO2-lipid IV(A). Dodecanoyl-[acyl-carrier protein] + KDO2-lipid IVA <=> Lauroyl-KDO2-lipid IV(A) + Acyl-carrier protein (R05146, EC 2.3.1.241). Catalysed by Kdo2-lipid IVA lauroyltransferase/acyltransferase: LMORI2_21990, LMORI2_22000.
Step 10: Lauroyl-KDO2-lipid IV(A) <=> KDO2-lipid A. Reaction R05075.

[Pentose phosphate pathway (Pentose phosphate cycle) (module M00004, partly present)]
Step 1: beta-D-Glucose 6-phosphate <=> D-Glucono-1,5-lactone 6-phosphate. Reaction R02736 (zwf), as in step 1 of module M00008. Alternatively: beta-D-Glucose 6-phosphate + NAD+ <=> D-Glucono-1,5-lactone 6-phosphate + NADH + H+ (R10907, EC 1.1.1.363). Catalysed by glucose-6-phosphate 1-dehydrogenase: zwf.
Step 2: D-Glucono-1,5-lactone 6-phosphate <=> 6-Phospho-D-gluconate. Reaction R02035 (LMORI2_13250), as in step 2 of module M00008.
Step 3: 6-Phospho-D-gluconate <=> D-Ribulose 5-phosphate. Reaction R01528 or R10221.
Step 4: D-Ribulose 5-phosphate <=> D-Xylulose 5-phosphate. Reaction R01529 (rpe), as in step 4 of module M00007.
Step 5: From the product of step 3: D-Ribulose 5-phosphate <=> D-Ribose 5-phosphate. Reaction R01056 (rpiA), as in step 5 of module M00007.
Step 6: D-Ribose 5-phosphate + D-Xylulose 5-phosphate <=> Sedoheptulose 7-phosphate + D-Glyceraldehyde 3-phosphate. Reaction R01641.
Step 7: Sedoheptulose 7-phosphate + D-Glyceraldehyde 3-phosphate <=> D-Erythrose 4-phosphate + D-Fructose 6-phosphate. Reaction R08575 (tal), as in step 2 of module M00007.
Step 8: D-Erythrose 4-phosphate + D-Xylulose 5-phosphate <=> D-Fructose 6-phosphate + D-Glyceraldehyde 3-phosphate. Reaction R01067.
Step 9: D-Fructose 6-phosphate <=> alpha-D-Glucose 6-phosphate. Reaction R13199 (pgi1), as in step 2 of module M00001.
Step 10: alpha-D-Glucose 6-phosphate <=> beta-D-Glucose 6-phosphate (R02739, EC 5.3.1.9). Catalysed by glucose-6-phosphate isomerase: pgi1.

[Methionine biosynthesis, aspartate => homoserine => methionine (module M00017, partly present)]
Step 1: L-Aspartate <=> 4-Phospho-L-aspartate. Reaction R00480.
Step 2: 4-Phospho-L-aspartate <=> L-Aspartate 4-semialdehyde. Reaction R02291 (asd), as in step 2 of module M00016.
Step 3: L-Aspartate 4-semialdehyde <=> L-Homoserine. L-Homoserine + NAD+ <=> L-Aspartate 4-semialdehyde + NADH + H+ (R01773, EC 1.1.1.3). Catalysed by homoserine dehydrogenase: hom (LMORI2_15620). Alternatively: L-Homoserine + NADP+ <=> L-Aspartate 4-semialdehyde + NADPH + H+ (R01775, EC 1.1.1.3). Catalysed by homoserine dehydrogenase: hom.
Step 4: L-Homoserine <=> O-Succinyl-L-homoserine. Succinyl-CoA + L-Homoserine <=> CoA + O-Succinyl-L-homoserine (R01777, EC 2.3.1.46). Catalysed by homoserine O-acetyltransferase/O-succinyltransferase: LMORI2_15950, metX (LMORI2_24500).
Step 5: O-Succinyl-L-homoserine <=> L-Cystathionine. Reaction R03260.
Step 6: From the product of step 3: L-Homoserine <=> O-Phospho-L-homoserine. ATP + L-Homoserine <=> ADP + O-Phospho-L-homoserine (R01771, EC 2.7.1.39). Catalysed by homoserine kinase type II: thrB (LMORI2_07460).
Step 7: O-Phospho-L-homoserine <=> L-Cystathionine. Reaction R13363.
Step 8: L-Cystathionine <=> L-Homocysteine. L-Cystathionine + H2O <=> L-Homocysteine + Ammonia + Pyruvate (R01286, EC 4.4.1.13). Catalysed by cysteine-S-conjugate beta-lyase: metC (LMORI2_13480).
Step 9: L-Homocysteine <=> L-Methionine. 5-Methyltetrahydrofolate + L-Homocysteine <=> Tetrahydrofolate + L-Methionine (R00946, EC 2.1.1.13). Catalysed by 5-methyltetrahydrofolate--homocysteine methyltransferase: metH2 (LMORI2_00370), metH1 (LMORI2_00400). Alternatively: 5-Methyltetrahydropteroyltri-L-glutamate + L-Homocysteine <=> Tetrahydropteroyltri-L-glutamate + L-Methionine (R04405, EC 2.1.1.14). Catalysed by 5-methyltetrahydropteroyltriglutamate--homocysteine methyltransferase: metE (LMORI2_17300).

[Pimeloyl-ACP biosynthesis, BioC-BioH pathway, malonyl-ACP => pimeloyl-ACP (module M00572, partly present)]
Step 1: Malonyl-[acyl-carrier protein] <=> Malonyl-[acp] methyl ester. S-Adenosyl-L-methionine + Malonyl-[acyl-carrier protein] <=> S-Adenosyl-L-homocysteine + Malonyl-[acp] methyl ester (R09543, EC 2.1.1.197). Catalysed by malonyl-CoA O-methyltransferase: bioC (LMORI2_06380).
Step 2: Malonyl-[acp] methyl ester <=> 3-Ketoglutaryl-[acp] methyl ester. Malonyl-[acp] methyl ester + Malonyl-[acyl-carrier protein] <=> 3-Ketoglutaryl-[acp] methyl ester + CO2 + Acyl-carrier protein (R10115, EC 2.3.1.179). Catalysed by 3-oxoacyl-[acyl-carrier-protein] synthase II: fabF.
Step 3: 3-Ketoglutaryl-[acp] methyl ester <=> 3-Hydroxyglutaryl-[acp] methyl ester. 3-Ketoglutaryl-[acp] methyl ester + NADPH + H+ <=> 3-Hydroxyglutaryl-[acp] methyl ester + NADP+ (R10116, EC 1.1.1.100). Catalysed by 3-oxoacyl-[acyl-carrier protein] reductase: LMORI2_20090.
Step 4: 3-Hydroxyglutaryl-[acp] methyl ester <=> Enoylglutaryl-[acp] methyl ester. Reaction R10117.
Step 5: Enoylglutaryl-[acp] methyl ester <=> Glutaryl-[acp] methyl ester. Enoylglutaryl-[acp] methyl ester + NADPH + H+ <=> Glutaryl-[acp] methyl ester + NADP+ (R10118, EC 1.3.1.10). Catalysed by enoyl-[acyl-carrier protein] reductase I: fabI_1, fabI_2.
Step 6: Glutaryl-[acp] methyl ester <=> 3-Ketopimeloyl-[acp] methyl ester. Glutaryl-[acp] methyl ester + Malonyl-[acyl-carrier protein] <=> 3-Ketopimeloyl-[acp] methyl ester + CO2 + Acyl-carrier protein (R10119, EC 2.3.1.179). Catalysed by 3-oxoacyl-[acyl-carrier-protein] synthase II: fabF.
Step 7: 3-Ketopimeloyl-[acp] methyl ester <=> 3-Hydroxypimeloyl-[acp] methyl ester. 3-Ketopimeloyl-[acp] methyl ester + NADPH + H+ <=> 3-Hydroxypimeloyl-[acp] methyl ester + NADP+ (R10120, EC 1.1.1.100). Catalysed by 3-oxoacyl-[acyl-carrier protein] reductase: LMORI2_20090.
Step 8: 3-Hydroxypimeloyl-[acp] methyl ester <=> Enoylpimeloyl-[acp] methyl ester. Reaction R10121.
Step 9: Enoylpimeloyl-[acp] methyl ester <=> Pimeloyl-[acyl-carrier protein] methyl ester. Enoylpimeloyl-[acp] methyl ester + NADPH + H+ <=> Pimeloyl-[acyl-carrier protein] methyl ester + NADP+ (R10122, EC 1.3.1.10). Catalysed by enoyl-[acyl-carrier protein] reductase I: fabI_1, fabI_2.
Step 10: Pimeloyl-[acyl-carrier protein] methyl ester <=> Pimeloyl-[acyl-carrier protein]. Reaction R09725.

[De novo pyrimidine biosynthesis, glutamine (+ PRPP) => UMP (module M00051, partly present)]
Step 1: L-Glutamine <=> Carbamoyl phosphate. 2 ATP + L-Glutamine + HCO3- + H2O <=> 2 ADP + Orthophosphate + L-Glutamate + Carbamoyl phosphate (R00575, EC 6.3.5.5). Catalysed by carbamoyl-phosphate synthase large subunit: carB (LMORI2_14550); carbamoyl-phosphate synthase small subunit: carA (LMORI2_14560).
Step 2: Carbamoyl phosphate <=> N-Carbamoyl-L-aspartate. Carbamoyl phosphate + L-Aspartate <=> Orthophosphate + N-Carbamoyl-L-aspartate (R01397, EC 2.1.3.2). Catalysed by aspartate carbamoyltransferase catalytic subunit: pyrB (LMORI2_05770).
Step 3: N-Carbamoyl-L-aspartate <=> (S)-Dihydroorotate. (S)-Dihydroorotate + H2O <=> N-Carbamoyl-L-aspartate (R01993, EC 3.5.2.3). Catalysed by dihydroorotase: pyrC (LMORI2_04070), pyrX (LMORI2_05780).
Step 4: (S)-Dihydroorotate <=> Orotate. (S)-Dihydroorotate + Quinone <=> Orotate + Hydroquinone (R01868, EC 1.3.5.2). Catalysed by dihydroorotate dehydrogenase: pyrD (LMORI2_14090).
Step 5: Orotate + 5-Phospho-alpha-D-ribose 1-diphosphate <=> Orotidine 5'-phosphate. Orotidine 5'-phosphate + Diphosphate <=> Orotate + 5-Phospho-alpha-D-ribose 1-diphosphate (R01870, EC 2.4.2.10). Catalysed by orotate phosphoribosyltransferase: pyrE (LMORI2_01160).
Step 6: Orotidine 5'-phosphate <=> UMP. Orotidine 5'-phosphate <=> UMP + CO2 (R00965, EC 4.1.1.23). Catalysed by orotidine-5'-phosphate decarboxylase: pyrF (LMORI2_23710).

[C5 isoprenoid biosynthesis, non-mevalonate pathway (module M00096, partly present)]
Step 1: D-Glyceraldehyde 3-phosphate + Pyruvate <=> 1-Deoxy-D-xylulose 5-phosphate. Pyruvate + D-Glyceraldehyde 3-phosphate <=> 1-Deoxy-D-xylulose 5-phosphate + CO2 (R05636, EC 2.2.1.7). Catalysed by 1-deoxy-D-xylulose-5-phosphate synthase: dxs (LMORI2_07940).
Step 2: 1-Deoxy-D-xylulose 5-phosphate <=> 2-C-Methyl-D-erythritol 4-phosphate. 2-C-Methyl-D-erythritol 4-phosphate + NADP+ <=> 1-Deoxy-D-xylulose 5-phosphate + NADPH + H+ (R05688, EC 1.1.1.267). Catalysed by 1-deoxy-D-xylulose-5-phosphate reductoisomerase: dxr (LMORI2_14660).
Step 3: 2-C-Methyl-D-erythritol 4-phosphate <=> 4-(Cytidine 5'-diphospho)-2-C-methyl-D-erythritol. Reaction R05633.
Step 4: 4-(Cytidine 5'-diphospho)-2-C-methyl-D-erythritol <=> 2-Phospho-4-(cytidine 5'-diphospho)-2-C-methyl-D-erythritol. 4-(Cytidine 5'-diphospho)-2-C-methyl-D-erythritol + ATP <=> 2-Phospho-4-(cytidine 5'-diphospho)-2-C-methyl-D-erythritol + ADP (R05634, EC 2.7.1.148). Catalysed by 4-diphosphocytidyl-2-C-methyl-D-erythritol kinase: ispE (LMORI2_06610).
Step 5: 2-Phospho-4-(cytidine 5'-diphospho)-2-C-methyl-D-erythritol <=> 2-C-Methyl-D-erythritol 2,4-cyclodiphosphate. 2-Phospho-4-(cytidine 5'-diphospho)-2-C-methyl-D-erythritol <=> 2-C-Methyl-D-erythritol 2,4-cyclodiphosphate + CMP (R05637, EC 4.6.1.12). Catalysed by 2-C-methyl-D-erythritol 2,4-cyclodiphosphate synthase: ispF (LMORI2_14800).
Step 6: 2-C-Methyl-D-erythritol 2,4-cyclodiphosphate <=> 1-Hydroxy-2-methyl-2-butenyl 4-diphosphate. 2-C-Methyl-D-erythritol 2,4-cyclodiphosphate + 2 Reduced ferredoxin <=> 1-Hydroxy-2-methyl-2-butenyl 4-diphosphate + H2O + 2 Oxidized ferredoxin (R08689, EC 1.17.7.1). Catalysed by (E)-4-hydroxy-3-methylbut-2-enyl-diphosphate synthase: ispG (LMORI2_13610). Alternatively: 1-Hydroxy-2-methyl-2-butenyl 4-diphosphate + H2O + Oxidized flavodoxin <=> 2-C-Methyl-D-erythritol 2,4-cyclodiphosphate + Reduced flavodoxin (R10859, EC 1.17.7.3). Catalysed by (E)-4-hydroxy-3-methylbut-2-enyl-diphosphate synthase: ispG.
Step 7: 1-Hydroxy-2-methyl-2-butenyl 4-diphosphate <=> Isopentenyl diphosphate. Reaction R05884.
Step 8: Isopentenyl diphosphate <=> Dimethylallyl diphosphate. Reaction R01123.

[Pyridoxal phosphate biosynthesis, erythrose-4P => pyridoxal-P (module M00124, partly present)]
Step 1: D-Erythrose 4-phosphate <=> 4-Phospho-D-erythronate. Reaction R01825.
Step 2: 4-Phospho-D-erythronate <=> 2-Oxo-3-hydroxy-4-phosphobutanoate. Reaction R04210.
Step 3: 2-Oxo-3-hydroxy-4-phosphobutanoate <=> O-Phospho-4-hydroxy-L-threonine. O-Phospho-4-hydroxy-L-threonine + 2-Oxoglutarate <=> 2-Oxo-3-hydroxy-4-phosphobutanoate + L-Glutamate (R05085, EC 2.6.1.52). Catalysed by phosphoserine aminotransferase: serC-1 (LMORI2_08140).
Step 4: O-Phospho-4-hydroxy-L-threonine <=> 2-Amino-3-oxo-4-phosphonooxybutyrate. O-Phospho-4-hydroxy-L-threonine + NAD+ <=> 2-Amino-3-oxo-4-phosphonooxybutyrate + NADH + H+ (R05681, EC 1.1.1.262). Catalysed by 4-hydroxythreonine-4-phosphate dehydrogenase: pdxA (LMORI2_21500).
Step 5: 2-Amino-3-oxo-4-phosphonooxybutyrate <=> 3-Amino-2-oxopropyl phosphate. 2-Amino-3-oxo-4-phosphonooxybutyrate <=> 3-Amino-2-oxopropyl phosphate + CO2 (R07406, EC 1.1.1.262). Catalysed by 4-hydroxythreonine-4-phosphate dehydrogenase: pdxA.
Step 6: 3-Amino-2-oxopropyl phosphate <=> Pyridoxine phosphate. 3-Amino-2-oxopropyl phosphate + 1-Deoxy-D-xylulose 5-phosphate <=> Pyridoxine phosphate + Orthophosphate + 2 H2O (R05838, EC 2.6.99.2). Catalysed by pyridoxine 5-phosphate synthase: pdxJ (LMORI2_19270).
Step 7: Pyridoxine phosphate <=> Pyridoxal phosphate. Pyridoxine phosphate + Oxygen <=> Hydrogen peroxide + Pyridoxal phosphate (R00278, EC 1.4.3.5). Catalysed by pyridoxamine 5'-phosphate oxidase: pdxH (LMORI2_17410).

[Pantothenate biosynthesis, valine/L-aspartate => pantothenate (module M00119, partly present)]
Step 1: L-Valine <=> 3-Methyl-2-oxobutanoic acid. Reaction R01214 (ilvE), as in step 5 of module M00019.
Step 2: 3-Methyl-2-oxobutanoic acid <=> 2-Dehydropantoate. 5,10-Methylenetetrahydrofolate + 3-Methyl-2-oxobutanoic acid + H2O <=> Tetrahydrofolate + 2-Dehydropantoate (R01226, EC 2.1.2.11). Catalysed by 3-methyl-2-oxobutanoate hydroxymethyltransferase: panB (LMORI2_20760).
Step 3: 2-Dehydropantoate <=> (R)-Pantoate. Reaction R02472.
Step 4: New starting compound: L-Aspartate <=> beta-Alanine. L-Aspartate <=> beta-Alanine + CO2 (R00489, EC 4.1.1.11). Catalysed by aspartate 1-decarboxylase: panD (LMORI2_00840).
Step 5: (R)-Pantoate + beta-Alanine <=> Pantothenate. ATP + (R)-Pantoate + beta-Alanine <=> AMP + Diphosphate + Pantothenate (R02473, EC 6.3.2.1). Catalysed by pantoate--beta-alanine ligase: panC (LMORI2_20770).

[Fatty acid biosynthesis, initiation (module M00082, partly present)]
Step 1: Acetyl-CoA <=> Malonyl-CoA. ATP + Acetyl-CoA + HCO3- <=> ADP + Orthophosphate + Malonyl-CoA (R00742, EC 6.4.1.2). Catalysed by acetyl-CoA carboxylase, biotin carboxylase subunit: accC (LMORI2_04560); acetyl-CoA carboxylase carboxyl transferase subunit beta: accD (LMORI2_19190); acetyl-CoA carboxylase biotin carboxyl carrier protein: accB (LMORI2_04550).
Step 2: Malonyl-CoA <=> Malonyl-[acyl-carrier protein]. Malonyl-CoA + Acyl-carrier protein <=> CoA + Malonyl-[acyl-carrier protein] (R01626, EC 2.3.1.39). Catalysed by [acyl-carrier-protein] S-malonyltransferase: fabD-1 (LMORI2_19380).
Step 3: From the substrate of step 1: Acetyl-CoA <=> Acetyl-[acyl-carrier protein]. Reaction R01624.
Step 4: Acetyl-[acyl-carrier protein] + Malonyl-[acyl-carrier protein] <=> Acetoacetyl-[acp]. Reaction R04355 (fabF), as in step 1 of module M00083.
  Alternative to steps 3-4: Acetyl-CoA + Malonyl-[acyl-carrier protein] <=> Acetoacetyl-[acp]. Acetyl-CoA + Malonyl-[acyl-carrier protein] <=> Acetoacetyl-[acp] + CoA + CO2 (R10707, EC 2.3.1.180). Catalysed by 3-oxoacyl-[acyl-carrier-protein] synthase III: fabH (LMORI2_19390).

[Molybdenum cofactor biosynthesis, GTP => molybdenum cofactor (module M00880, partly present)]
Step 1: GTP <=> (8S)-3',8-Cyclo-7,8-dihydroguanosine 5'-triphosphate. GTP + S-Adenosyl-L-methionine + Reduced acceptor <=> (8S)-3',8-Cyclo-7,8-dihydroguanosine 5'-triphosphate + 5'-Deoxyadenosine + L-Methionine + Acceptor (R09394, EC 4.1.99.22). Catalysed by GTP 3',8-cyclase: moaA (LMORI2_11270).
Step 2: (8S)-3',8-Cyclo-7,8-dihydroguanosine 5'-triphosphate <=> Precursor Z. (8S)-3',8-Cyclo-7,8-dihydroguanosine 5'-triphosphate + H2O <=> Precursor Z + Diphosphate (R11372, EC 4.6.1.17). Catalysed by cyclic pyranopterin monophosphate synthase: moaC (LMORI2_24210).
Step 3: Precursor Z <=> Molybdopterin. Precursor Z + 2 Thiocarboxy-[sulfur-carrier protein] <=> Molybdopterin + 2 Sulfur-carrier protein (R09395, EC 2.8.1.12). Catalysed by molybdopterin synthase catalytic subunit: moaE (LMORI2_15570).
Step 4: Molybdopterin <=> Adenylated molybdopterin. ATP + Molybdopterin <=> Diphosphate + Adenylated molybdopterin (R09726, EC 2.7.7.75). Catalysed by molybdopterin adenylyltransferase: mogA (LMORI2_17120).
Step 5: Adenylated molybdopterin <=> Molybdoenzyme molybdenum cofactor. Reaction R09735.

[C1-unit interconversion, prokaryotes (module M00140, partly present)]
Step 1: Tetrahydrofolate <=> 5,10-Methylenetetrahydrofolate. 5,10-Methylenetetrahydrofolate + Glycine + H2O <=> Tetrahydrofolate + L-Serine (R00945, EC 2.1.2.1). Catalysed by glycine hydroxymethyltransferase: glyA (LMORI2_08950).
Step 2: 5,10-Methylenetetrahydrofolate <=> 5,10-Methenyltetrahydrofolate. 5,10-Methylenetetrahydrofolate + NADP+ <=> 5,10-Methenyltetrahydrofolate + NADPH (R01220, EC 1.5.1.5). Catalysed by methylenetetrahydrofolate dehydrogenase (NADP+) / methenyltetrahydrofolate cyclohydrolase: folD (LMORI2_14050).
Step 3: 5,10-Methenyltetrahydrofolate <=> 10-Formyltetrahydrofolate. 5,10-Methenyltetrahydrofolate + H2O <=> 10-Formyltetrahydrofolate + H+ (R01655, EC 3.5.4.9). Catalysed by methylenetetrahydrofolate dehydrogenase (NADP+) / methenyltetrahydrofolate cyclohydrolase: folD.
Step 4: 10-Formyltetrahydrofolate <=> Tetrahydrofolate. Reaction R00943.

[Homoprotocatechuate degradation, homoprotocatechuate => 2-oxohept-3-enedioate (module M00533, partly present)]
Step 1: 3,4-Dihydroxyphenylacetate <=> 2-Hydroxy-5-carboxymethylmuconate semialdehyde. 3,4-Dihydroxyphenylacetate + Oxygen <=> 2-Hydroxy-5-carboxymethylmuconate semialdehyde (R03303, EC 1.13.11.15). Catalysed by 3,4-dihydroxyphenylacetate 2,3-dioxygenase: hpcB (LMORI2_08250).
Step 2: 2-Hydroxy-5-carboxymethylmuconate semialdehyde <=> 5-Carboxymethyl-2-hydroxymuconate. 2-Hydroxy-5-carboxymethylmuconate semialdehyde + NAD+ + H2O <=> 5-Carboxymethyl-2-hydroxymuconate + NADH + H+ (R04418, EC 1.2.1.60). Catalysed by 5-carboxymethyl-2-hydroxymuconic-semialdehyde dehydrogenase: hpaE (LMORI2_08240).
Step 3: 5-Carboxymethyl-2-hydroxymuconate <=> 5-Carboxy-2-oxohept-3-enedioate (R04379, EC 5.3.3.10). Catalysed by 5-carboxymethyl-2-hydroxymuconate isomerase: hpaF (LMORI2_08260).
Step 4: 5-Carboxy-2-oxohept-3-enedioate <=> 2-Hydroxyhepta-2,4-dienedioate. Reaction R04380.
Step 5: 2-Hydroxyhepta-2,4-dienedioate <=> 2-Oxohept-3-enedioate. Reaction R04134.

[Isoleucine biosynthesis, pyruvate => 2-oxobutanoate (module M00535, partly present)]
Step 1: Pyruvate <=> (R)-2-Methylmalate. Reaction R07399.
Step 2: (R)-2-Methylmalate <=> 2-Methylmaleate. (R)-2-Methylmalate <=> 2-Methylmaleate + H2O (R03896, EC 4.2.1.35). Catalysed by 3-isopropylmalate/(R)-2-methylmalate dehydratase large subunit: leuC; 3-isopropylmalate/(R)-2-methylmalate dehydratase small subunit: leuD.
